Galactose metabolism in an organism or community that the file does not name
Subsystem of tarmodel019D (hongzhonglu/AlphaGEM), a genome-scale metabolic model of an organism or community that the file does not name. It holds 3 reactions and 4 genes.
The model file names no subsystems; reactions are grouped by the subsystem or pathway that their identifiers have in BiGG, VMH, KEGG or MetaCyc, so a group may be only a fragment of its pathway.

1. galactose-6-phosphate isomerase
   D-Galactose 6-phosphate <-> D-Tagatose 6-phosphate  (cytosol)
   Genes: 3_3118
   KEGG R03240; MetaNetX MNXR108042

2. D-galactose 1-epimerase, EC 3.1.3.27
   D-Galactose <-> alpha-D-Galactose  (cytosol)
   Genes: 3_3236 or 2_1150
   KEGG R10619; MetaNetX MNXR113944, MNXR99987

3. UTP--hexose-1-phosphate uridylyltransferase, EC 2.7.7.64
   alpha-D-Galactose 1-phosphate + H+ + UTP <-> Diphosphate + UDPgalactose  (cytosol)
   Genes: 3_3384
   Rhea 14212; KEGG R00502; MetaNetX MNXR138471, MNXR100014

Genes: 3_3118, 3_3236, 2_1150, 3_3384